A KEGG organism pathway
Organism: Campylobacter jejuni subsp. jejuni S3 (Prokaryotes > Bacteria > Campylobacterota > Campylobacter)
The steps and any description are KEGG's general ones. This genome's genes are matched to them by orthology.

[Reactions]
beta-Alanine => Pantothenate. ATP + (R)-Pantoate + beta-Alanine <=> AMP + Diphosphate + Pantothenate (R02473, EC 6.3.2.1). Catalysed by pantoate--beta-alanine ligase: panC (CJS3_0283).
L-Aspartate => beta-Alanine. L-Aspartate <=> beta-Alanine + CO2 (R00489, EC 4.1.1.11). Catalysed by aspartate 1-decarboxylase: panD (CJS3_0282).

The pathway described above: beta-Alanine metabolism - Campylobacter jejuni subsp. jejuni S3
KEGG pathway cjs00410
Class: Metabolism > Metabolism of other amino acids
